Acarbose and validamycin biosynthesis - Metallosphaera sedula Ron 12/II
KEGG pathway mpru00525
Organism: Metallosphaera sedula Ron 12/II (Prokaryotes > Archaea > Thermoproteota > Metallosphaera)
The steps and any description are KEGG's general ones. This genome's genes are matched to them by orthology.
Class: Metabolism > Biosynthesis of other secondary metabolites

[Reactions]
- D-Glucose 1-phosphate => dTDP-glucose. dTTP + D-Glucose 1-phosphate <=> Diphosphate + dTDP-glucose (R02328, EC 2.7.7.24). Catalysed by glucose-1-phosphate thymidylyltransferase: DFR88_08990, DFR88_10260; UDP-N-acetylglucosamine diphosphorylase / glucose-1-phosphate thymidylyltransferase / UDP-N-acetylgalactosamine diphosphorylase / glucosamine-1-phosphate N-acetyltransferase / galactosamine-1-phosphate N-acetyltransferase: DFR88_06325.
- dTDP-glucose => dTDP-4-oxo-6-deoxy-D-glucose. dTDP-glucose <=> dTDP-4-oxo-6-deoxy-D-glucose + H2O (R06513, EC 4.2.1.46). Catalysed by dTDP-glucose 4,6-dehydratase: rfbB (DFR88_08955).
